Ubiquinone and other terpenoid-quinone biosynthesis - Pasteurella multocida subsp. multocida Pm70
KEGG pathway pmu00130
Organism: Pasteurella multocida subsp. multocida Pm70 (Prokaryotes > Bacteria > other Gammaproteobacteria > Pasteurella)
Genes are placed on KEGG's reference pathway by orthology. The organism may not use every step.
Class: Metabolism > Metabolism of cofactors and vitamins

[Menaquinone biosynthesis, chorismate (+ polyprenyl-PP) => menaquinol (module M00116, complete in this genome)]
1. Chorismate <=> Isochorismate (R01717, EC 5.4.4.2). Catalysed by menaquinone-specific isochorismate synthase: menF (PM0053).
2. Isochorismate => 2-Succinyl-5-enolpyruvyl-6-hydroxy-3-cyclohexene-1-carboxylate. Isochorismate + 2-Oxoglutarate <=> 2-Succinyl-5-enolpyruvyl-6-hydroxy-3-cyclohexene-1-carboxylate + CO2 (R08165, EC 2.2.1.9). Catalysed by 2-succinyl-5-enolpyruvyl-6-hydroxy-3-cyclohexene-1-carboxylate synthase: menD (PM0054).
3. 2-Succinyl-5-enolpyruvyl-6-hydroxy-3-cyclohexene-1-carboxylate => (1R,6R)-6-Hydroxy-2-succinylcyclohexa-2,4-diene-1-carboxylate. 2-Succinyl-5-enolpyruvyl-6-hydroxy-3-cyclohexene-1-carboxylate <=> (1R,6R)-6-Hydroxy-2-succinylcyclohexa-2,4-diene-1-carboxylate + Pyruvate (R08166, EC 4.2.99.20). Catalysed by 2-succinyl-6-hydroxy-2,4-cyclohexadiene-1-carboxylate synthase: PM0055.
4. (1R,6R)-6-Hydroxy-2-succinylcyclohexa-2,4-diene-1-carboxylate => 2-Succinylbenzoate. 2-Succinylbenzoate + H2O <=> (1R,6R)-6-Hydroxy-2-succinylcyclohexa-2,4-diene-1-carboxylate (R04031, EC 4.2.1.113). Catalysed by o-succinylbenzoate synthase: menC (PM1094).
5. 2-Succinylbenzoate => 2-Succinylbenzoyl-CoA. ATP + 2-Succinylbenzoate + CoA <=> AMP + Diphosphate + 2-Succinylbenzoyl-CoA (R04030, EC 6.2.1.26). Catalysed by o-succinylbenzoate---CoA ligase: menE (PM0357).
6. 2-Succinylbenzoyl-CoA <=> 1,4-Dihydroxy-2-naphthoyl-CoA. 2-Succinylbenzoyl-CoA <=> 1,4-Dihydroxy-2-naphthoyl-CoA + H2O (R07263, EC 4.1.3.36). Catalysed by naphthoate synthase: menB (PM1096).
7. 1,4-Dihydroxy-2-naphthoyl-CoA => 1,4-Dihydroxy-2-naphthoate. 1,4-Dihydroxy-2-naphthoyl-CoA + H2O <=> 1,4-Dihydroxy-2-naphthoate + CoA (R07262, EC 3.1.2.28). Catalysed by 1,4-dihydroxy-2-naphthoyl-CoA hydrolase: PM0788.
8. 1,4-Dihydroxy-2-naphthoate + all-trans-Polyprenyl diphosphate => Demethylmenaquinol. all-trans-Polyprenyl diphosphate + 1,4-Dihydroxy-2-naphthoate <=> Demethylmenaquinol + Diphosphate + CO2 (R10757, EC 2.5.1.74). Catalysed by 1,4-dihydroxy-2-naphthoate polyprenyltransferase: menA (PM1169).
9. Demethylmenaquinol => Menaquinol. Demethylmenaquinol + S-Adenosyl-L-methionine <=> Menaquinol + S-Adenosyl-L-homocysteine (R09736, EC 2.1.1.163). Catalysed by demethylmenaquinone methyltransferase / 2-methoxy-6-polyprenyl-1,4-benzoquinol methylase: ubiE (PM1686).

[Ubiquinone biosynthesis, prokaryotes, chorismate (+ polyprenyl-PP) => ubiquinol (module M00117, complete in this genome)]
1. Chorismate <=> 4-Hydroxybenzoate. 4-Hydroxybenzoate + Pyruvate <=> Chorismate (R01302, EC 4.1.3.40). Catalysed by chorismate lyase: PM0918.
2. 4-Hydroxybenzoate + all-trans-Polyprenyl diphosphate => 4-Hydroxy-3-polyprenylbenzoate. all-trans-Polyprenyl diphosphate + 4-Hydroxybenzoate <=> 4-Hydroxy-3-polyprenylbenzoate + Diphosphate (R05000, EC 2.5.1.39). Catalysed by 4-hydroxybenzoate polyprenyltransferase: ubiA (PM1751).
3. 4-Hydroxy-3-polyprenylbenzoate => 2-Polyprenylphenol. 2-Polyprenylphenol + CO2 <=> 4-Hydroxy-3-polyprenylbenzoate (R04985, EC 4.1.1.98). Catalysed by 4-hydroxy-3-polyprenylbenzoate decarboxylase: PM0218; flavin prenyltransferase: ubiX (PM0700).
4. 2-Polyprenylphenol => 2-Polyprenyl-6-hydroxyphenol. 2-Polyprenylphenol + NADPH + H+ + Oxygen <=> 2-Polyprenyl-6-hydroxyphenol + NADP+ + H2O (R08768, EC 1.14.13.240). Catalysed by 2-polyprenylphenol 6-hydroxylase: visC (PM1726).
5. 2-Polyprenyl-6-hydroxyphenol => 2-Polyprenyl-6-methoxyphenol. 2-Polyprenyl-6-hydroxyphenol + S-Adenosyl-L-methionine <=> 2-Polyprenyl-6-methoxyphenol + S-Adenosyl-L-homocysteine (R08769, EC 2.1.1.222). Catalysed by 2-polyprenyl-6-hydroxyphenyl methylase / 3-demethylubiquinone-9 3-methyltransferase: ubiG (PM0840).
6. 2-Polyprenyl-6-methoxyphenol => 2-Methoxy-6-all-trans-polyprenyl-1,4-benzoquinol. 2-Polyprenyl-6-methoxyphenol + Oxygen <=> 2-Methoxy-6-all-trans-polyprenyl-1,4-benzoquinol + H2O (R12658, EC 1.14.13.-). Catalysed by 2-octaprenyl-6-methoxyphenol hydroxylase: PM1725.
7. 2-Methoxy-6-all-trans-polyprenyl-1,4-benzoquinol => 5-Methoxy-2-methyl-3-(all-trans-polyprenyl)benzene-1,4-diol. S-Adenosyl-L-methionine + 2-Methoxy-6-all-trans-polyprenyl-1,4-benzoquinol <=> S-Adenosyl-L-homocysteine + 5-Methoxy-2-methyl-3-(all-trans-polyprenyl)benzene-1,4-diol (R09737, EC 2.1.1.201). Catalysed by demethylmenaquinone methyltransferase / 2-methoxy-6-polyprenyl-1,4-benzoquinol methylase: ubiE.
8. 5-Methoxy-2-methyl-3-(all-trans-polyprenyl)benzene-1,4-diol => 3-Demethylubiquinol. 5-Methoxy-2-methyl-3-(all-trans-polyprenyl)benzene-1,4-diol + Reduced acceptor + Oxygen <=> 3-Demethylubiquinol + Acceptor + H2O (R12067, EC 1.14.99.60). Catalysed by 3-demethoxyubiquinol 3-hydroxylase: PM1002.
9. 3-Demethylubiquinol => Ubiquinol. S-Adenosyl-L-methionine + 3-Demethylubiquinol <=> S-Adenosyl-L-homocysteine + Ubiquinol (R12657, EC 2.1.1.64). Catalysed by 2-polyprenyl-6-hydroxyphenyl methylase / 3-demethylubiquinone-9 3-methyltransferase: ubiG.

[Further reactions]
Phylloquinone => Phylloquinol. Phylloquinone + NADH + H+ <=> Phylloquinol + NAD+ (R03816, EC 1.6.5.2). Catalysed by NAD(P)H dehydrogenase (quinone): PM0887.
Links 2-Polyprenyl-3-methyl-6-methoxy-1,4-benzoquinone and 2-Polyprenyl-3-methyl-5-hydroxy-6-methoxy-1,4-benzoquinone. 2-Polyprenyl-3-methyl-6-methoxy-1,4-benzoquinone + Reduced acceptor + Oxygen <=> 2-Polyprenyl-3-methyl-5-hydroxy-6-methoxy-1,4-benzoquinone + Acceptor + H2O (R08775, EC 1.14.13.-). Catalysed by 3-demethoxyubiquinol 3-hydroxylase: PM1002.
Menaquinone => Menaquinol. Menaquinone + H+ + NADH <=> Menaquinol + NAD+ (R02964, EC 1.6.5.2). Catalysed by NAD(P)H dehydrogenase (quinone): PM0887.
2-Polyprenyl-6-methoxyphenol + Oxygen <=> 2-Polyprenyl-6-methoxy-1,4-benzoquinone + H2O (R08773, EC 1.14.13.-). Catalysed by 2-octaprenyl-6-methoxyphenol hydroxylase: PM1725.
2-Polyprenyl-6-methoxy-1,4-benzoquinone + S-Adenosyl-L-methionine <=> 2-Polyprenyl-3-methyl-6-methoxy-1,4-benzoquinone + S-Adenosyl-L-homocysteine (R08774). Catalysed by demethylmenaquinone methyltransferase / 2-methoxy-6-polyprenyl-1,4-benzoquinol methylase: ubiE.

[Modules complete in this genome]
Menaquinone biosynthesis, chorismate (+ polyprenyl-PP) => menaquinol (M00116)
Ubiquinone biosynthesis, prokaryotes, chorismate (+ polyprenyl-PP) => ubiquinol (M00117)
